Biosynthesis of secondary metabolites - Pseudomonas alabamensis USDA-ARS-USMARC-56711
KEGG pathway pass01110
Organism: Pseudomonas alabamensis USDA-ARS-USMARC-56711
Projected from a reference pathway through KEGG orthologs, so not all of it need apply to this organism.
Only part of this genome's gene assignments is listed here.
Class: Pathway map

Reactions
  Pyruvate <=> (S)-2-Acetolactate. (S)-2-Acetolactate + CO2 <=> 2 Pyruvate (R00226, EC 2.2.1.6). Catalysed by acetolactate synthase I/III small subunit: ilvH (APT63_03115).
  2-Oxobutanoate <=> (S)-2-Aceto-2-hydroxybutanoate. Pyruvate + 2-Oxobutanoate <=> (S)-2-Aceto-2-hydroxybutanoate + CO2 (R08648, EC 2.2.1.6). Catalysed by acetolactate synthase I/III small subunit: ilvH.
  Uroporphyrinogen III <=> Coproporphyrinogen III. Uroporphyrinogen III <=> Coproporphyrinogen III + 4 CO2 (R03197, EC 4.1.1.37). Catalysed by uroporphyrinogen decarboxylase: hemE (APT63_18650).
  (2S,4S)-4-Hydroxy-2,3,4,5-tetrahydrodipicolinate <=> 2,3,4,5-Tetrahydrodipicolinate. 2,3,4,5-Tetrahydrodipicolinate + NAD+ + H2O <=> (2S,4S)-4-Hydroxy-2,3,4,5-tetrahydrodipicolinate + NADH + H+ (R04198, EC 1.17.1.8). Catalysed by 4-hydroxy-tetrahydrodipicolinate reductase: APT63_02895.
  (2S,4S)-4-Hydroxy-2,3,4,5-tetrahydrodipicolinate <=> 2,3,4,5-Tetrahydrodipicolinate. 2,3,4,5-Tetrahydrodipicolinate + NADP+ + H2O <=> (2S,4S)-4-Hydroxy-2,3,4,5-tetrahydrodipicolinate + NADPH + H+ (R04199, EC 1.17.1.8). Catalysed by 4-hydroxy-tetrahydrodipicolinate reductase: APT63_02895.
  L-Glutamate + L-Cysteine => gamma-L-Glutamyl-L-cysteine. ATP + L-Glutamate + L-Cysteine <=> ADP + Orthophosphate + gamma-L-Glutamyl-L-cysteine (R00894, EC 6.3.2.2). Catalysed by glutamate---cysteine ligase: APT63_00930.
  Uroporphyrinogen I <=> Coproporphyrinogen I. Uroporphyrinogen I <=> Coproporphyrinogen I + 4 CO2 (R04972, EC 4.1.1.37). Catalysed by uroporphyrinogen decarboxylase: hemE.
  L-Proline <=> (S)-1-Pyrroline-5-carboxylate. L-Proline + Quinone <=> (S)-1-Pyrroline-5-carboxylate + Hydroquinone (R01253, EC 1.5.5.2). Catalysed by RHH-type transcriptional regulator, proline utilization regulon repressor / proline dehydrogenase / delta 1-pyrroline-5-carboxylate dehydrogenase: putA (APT63_18085).
  D-Glucono-1,5-lactone <=> D-Gluconic acid. D-Glucono-1,5-lactone + H2O <=> D-Gluconic acid (R01519, EC 3.1.1.17). Catalysed by gluconolactonase: APT63_10020, APT63_10205.
  Succinate <=> Succinyl-CoA. ATP + Succinate + CoA <=> ADP + Orthophosphate + Succinyl-CoA (R00405, EC 6.2.1.5). Catalysed by succinyl-CoA synthetase beta subunit: sucC (APT63_12680).
  Sulfate <=> Adenylyl sulfate. ATP + Sulfate <=> Diphosphate + Adenylyl sulfate (R00529, EC 2.7.7.4). Catalysed by sulfate adenylyltransferase subunit 2: APT63_16635.
  (2E)-3-(4-Hydroxyphenyl)-2-isocyanoprop-2-enoate <=> Paerucumarin (R12884). Catalysed by paerucumarin biosynthesis protein PvcC: APT63_19300.
